Metabolic pathways - Flavisolibacter ginsenosidimutans (part 5 of 7)
KEGG pathway fgg01100
Organism: Flavisolibacter ginsenosidimutans (Prokaryotes > Bacteria > Bacteroidota > Flavisolibacter)
The steps and any description are KEGG's general ones. This genome's genes are matched to them by orthology.

Further reactions:
5-Oxopentanoate <=> Glutarate. 5-Oxopentanoate + NAD+ + H2O <=> Glutarate + NADH + H+ (R02401, EC 1.2.1.20). Catalysed by succinate-semialdehyde dehydrogenase / glutarate-semialdehyde dehydrogenase: FSB75_00285.
Glutaryl-CoA <=> Crotonoyl-CoA. Glutaryl-CoA + Electron-transferring flavoprotein <=> Crotonoyl-CoA + Reduced electron-transferring flavoprotein + CO2 (R02488, EC 1.3.8.6). Catalysed by glutaryl-CoA dehydrogenase: FSB75_04235.
L-2-Aminoadipate 6-semialdehyde <=> L-2-Aminoadipate (R13037). Catalysed by L-aminoadipate-semialdehyde dehydrogenase: FSB75_03095.
Uridine <=> alpha-D-Ribose 1-phosphate. Uridine + Orthophosphate <=> Uracil + alpha-D-Ribose 1-phosphate (R01876, EC 2.4.2.3). Catalysed by uridine phosphorylase: FSB75_03845.
Thiamin monophosphate <=> Thiamin diphosphate. ATP + Thiamin monophosphate <=> ADP + Thiamin diphosphate (R00617, EC 2.7.4.16). Catalysed by thiamine-monophosphate kinase: thiL (FSB75_15800).
Demethylmenaquinol <=> Menaquinol. Demethylmenaquinol + S-Adenosyl-L-methionine <=> Menaquinol + S-Adenosyl-L-homocysteine (R09736, EC 2.1.1.163). Catalysed by demethylmenaquinone methyltransferase / 2-methoxy-6-polyprenyl-1,4-benzoquinol methylase: ubiE (FSB75_08100).
4-Hydroxybenzoate + all-trans-Polyprenyl diphosphate <=> 4-Hydroxy-3-polyprenylbenzoate. all-trans-Polyprenyl diphosphate + 4-Hydroxybenzoate <=> 4-Hydroxy-3-polyprenylbenzoate + Diphosphate (R05000, EC 2.5.1.39). Catalysed by 4-hydroxybenzoate polyprenyltransferase: FSB75_20660.
4-Hydroxy-3-polyprenylbenzoate <=> 2-Polyprenylphenol. 2-Polyprenylphenol + CO2 <=> 4-Hydroxy-3-polyprenylbenzoate (R04985, EC 4.1.1.98). Catalysed by 4-hydroxy-3-polyprenylbenzoate decarboxylase: FSB75_04220; flavin prenyltransferase: FSB75_06155.
2-Methoxy-6-all-trans-polyprenyl-1,4-benzoquinol <=> 5-Methoxy-2-methyl-3-(all-trans-polyprenyl)benzene-1,4-diol. S-Adenosyl-L-methionine + 2-Methoxy-6-all-trans-polyprenyl-1,4-benzoquinol <=> S-Adenosyl-L-homocysteine + 5-Methoxy-2-methyl-3-(all-trans-polyprenyl)benzene-1,4-diol (R09737, EC 2.1.1.201). Catalysed by demethylmenaquinone methyltransferase / 2-methoxy-6-polyprenyl-1,4-benzoquinol methylase: ubiE.
D-Xylulose <=> D-Xylulose 5-phosphate. ATP + D-Xylulose <=> ADP + D-Xylulose 5-phosphate (R01639, EC 2.7.1.17). Catalysed by xylulokinase: FSB75_10680.
Cob(II)yrinate a,c diamide <=> Adenosyl cobyrinate a,c diamide. 2 ATP + 2 Cob(II)yrinate a,c diamide + [Reduced NADPH---hemoprotein reductase] <=> 2 Triphosphate + 2 Adenosyl cobyrinate a,c diamide + [Oxidized NADPH---hemoprotein reductase] (R12184, EC 2.5.1.17). Catalysed by cob(I)alamin adenosyltransferase: FSB75_11060.
2-Hydroxy-6-ketononatrienedioate <=> 2-Hydroxy-2,4-pentadienoate. 2-Hydroxy-6-ketononatrienedioate + H2O <=> 2-Hydroxy-2,4-pentadienoate + Fumarate (R06789, EC 3.7.1.14). Catalysed by 2-hydroxy-6-oxonona-2,4-dienedioate hydrolase: FSB75_14115.
(GlcA)2 (GlcNAc)2 (S)2 <=> (GlcA)2 (GlcNAc)1 (S)2. G13038 + H2O <=> G13039 + N-Acetyl-D-glucosamine (R07816, EC 3.2.1.50). Catalysed by alpha-N-acetylglucosaminidase: FSB75_06950, FSB75_10420, FSB75_10425.
(GlcA)2 (GlcNAc)1 (S)1 <=> (GlcA)1 (GlcNAc)1 (S)1. G13040 + H2O <=> G09660 + D-Glucuronate (R07818, EC 3.2.1.31). Catalysed by beta-glucuronidase: FSB75_09840.
3,4-Dihydroxy-L-phenylalanine <=> 4,5-seco-Dopa. 3,4-Dihydroxy-L-phenylalanine + Oxygen <=> 4,5-seco-Dopa (R08836, EC 1.13.11.-). Catalysed by 4,5-DOPA dioxygenase extradiol: ygiD (FSB75_06390).
Coproporphyrin III <=> Fe-coproporphyrin III. Fe-coproporphyrin III + 2 H+ <=> Coproporphyrin III + Fe2+ (R11329, EC 4.99.1.9). Catalysed by protoporphyrin/coproporphyrin ferrochelatase: FSB75_18145.
(Z)-But-2-ene-1,2,3-tricarboxylate <=> (2S,3R)-3-Hydroxybutane-1,2,3-tricarboxylate. (2S,3R)-3-Hydroxybutane-1,2,3-tricarboxylate <=> (Z)-But-2-ene-1,2,3-tricarboxylate + H2O (R04425, EC 4.2.1.99). Catalysed by aconitate hydratase A / 2-methylisocitrate dehydratase: FSB75_04100.
L-Leucine <=> 4-Methyl-2-oxopentanoate. L-Leucine + 2-Oxoglutarate <=> 4-Methyl-2-oxopentanoate + L-Glutamate (R01090, EC 2.6.1.42). Catalysed by branched-chain amino acid aminotransferase: FSB75_07950, FSB75_08415, FSB75_08880, FSB75_14695.
4-Methyl-2-oxopentanoate + Thiamin diphosphate <=> 3-Methyl-1-hydroxybutyl-ThPP + CO2 (R07601, EC 1.2.4.4). Catalysed by 2-oxoisovalerate dehydrogenase E1 component: FSB75_13440, FSB75_16295.
3-Methyl-1-hydroxybutyl-ThPP + Enzyme N6-(lipoyl)lysine <=> [Dihydrolipoyllysine-residue (2-methylpropanoyl)transferase] S-(3-methylbutanoyl)dihydrolipoyllysine + Thiamin diphosphate (R07602, EC 1.2.4.4). Catalysed by 2-oxoisovalerate dehydrogenase E1 component: FSB75_13440, FSB75_16295.
3-Methylcrotonyl-CoA <=> 3-Methylglutaconyl-CoA. ATP + 3-Methylcrotonyl-CoA + HCO3- <=> ADP + Orthophosphate + 3-Methylglutaconyl-CoA (R04138, EC 6.4.1.4). Catalysed by 3-methylcrotonyl-CoA carboxylase beta subunit: FSB75_07550.
(S)-3-Hydroxy-3-methylglutaryl-CoA <=> Acetoacetate. (S)-3-Hydroxy-3-methylglutaryl-CoA <=> Acetyl-CoA + Acetoacetate (R01360, EC 4.1.3.4). Catalysed by hydroxymethylglutaryl-CoA lyase: FSB75_03345.
Oxaloacetate <=> L-Aspartate. L-Aspartate + 2-Oxoglutarate <=> Oxaloacetate + L-Glutamate (R00355, EC 2.6.1.1). Catalysed by aspartate aminotransferase: FSB75_04380, FSB75_09335, FSB75_15525.
Anthraniloyl-CoA <=> 2-Methylquinolin-4-ol. Anthraniloyl-CoA + 2 Malonyl-CoA <=> 2-Methylquinolin-4-ol + 3 CO2 + 3 CoA (R12049, EC 2.3.1.-). Catalysed by acyl carrier protein: FSB75_02750, FSB75_16685.
Indoleglycerol phosphate <=> Indole. Indoleglycerol phosphate <=> Indole + D-Glyceraldehyde 3-phosphate (R02340, EC 4.2.1.20). Catalysed by tryptophan synthase alpha chain: FSB75_21125; tryptophan synthase beta chain: trpB.
Acetate <=> Acetyl-CoA. ATP + Acetate + CoA <=> AMP + Diphosphate + Acetyl-CoA (R00235, EC 6.2.1.1). Catalysed by acetyl-CoA synthetase: acs (FSB75_13815).
5,10-Methylenetetrahydrofolate <=> 5-Methyltetrahydrofolate. 5-Methyltetrahydrofolate + NAD+ <=> 5,10-Methylenetetrahydrofolate + NADH + H+ (R07168, EC 1.5.1.54). Catalysed by methylenetetrahydrofolate reductase (NADH): metF (FSB75_17475).
2-Oxo-3-hydroxy-4-phosphobutanoate <=> O-Phospho-4-hydroxy-L-threonine. O-Phospho-4-hydroxy-L-threonine + 2-Oxoglutarate <=> 2-Oxo-3-hydroxy-4-phosphobutanoate + L-Glutamate (R05085, EC 2.6.1.52). Catalysed by phosphoserine aminotransferase: serC.
3-Amino-2-oxopropyl phosphate <=> Pyridoxine phosphate. 3-Amino-2-oxopropyl phosphate + 1-Deoxy-D-xylulose 5-phosphate <=> Pyridoxine phosphate + Orthophosphate + 2 H2O (R05838, EC 2.6.99.2). Catalysed by pyridoxine 5-phosphate synthase: FSB75_20315.
Pyridoxine phosphate <=> Pyridoxal phosphate. Pyridoxine phosphate + Oxygen <=> Hydrogen peroxide + Pyridoxal phosphate (R00278, EC 1.4.3.5). Catalysed by pyridoxamine 5'-phosphate oxidase: pdxH (FSB75_16885).
Thiamin monophosphate <=> Thiamine. Thiamin monophosphate + H2O <=> Thiamine + Orthophosphate (R02135, EC 3.1.3.100). Catalysed by ribosome biogenesis GTPase / thiamine phosphate phosphatase: rsgA (FSB75_16280).
L-Tryptophan <=> Tryptamine. L-Tryptophan <=> Tryptamine + CO2 (R00685, EC 4.1.1.105, 4.1.1.28). Catalysed by aromatic-L-amino-acid/L-tryptophan decarboxylase: FSB75_01000.
2-trans,6-trans-Farnesal <=> Farnesoic acid. 2-trans,6-trans-Farnesal + NAD+ + H2O <=> Farnesoic acid + NADH + H+ (R08146, EC 1.2.1.3). Catalysed by aldehyde dehydrogenase (NAD+): FSB75_15310.
L-Threonine <=> 2-Oxobutanoate. L-Threonine <=> 2-Oxobutanoate + Ammonia (R00996, EC 4.3.1.19). Catalysed by threonine dehydratase: ilvA (FSB75_08390).
(Gal)1 (GlcNAc)2 (S)1 <=> (Gal)1 (GlcNAc)1 (S)1. G13074 + H2O <=> G01391 + N-Acetyl-D-glucosamine (R07809, EC 3.2.1.52). Catalysed by hexosaminidase: FSB75_00505, FSB75_00750, FSB75_03255, FSB75_10530, FSB75_12820.
(Gal)1 (GlcNAc)2 (S)2 <=> (Gal)1 (GlcNAc)1 (S)1. G13073 + H2O <=> G01391 + N-Acetyl-D-glucosamine 6-sulfate (R07810, EC 3.2.1.52). Catalysed by hexosaminidase: FSB75_00505, FSB75_00750, FSB75_03255, FSB75_10530, FSB75_12820.
7,8-Dihydroneopterin 3'-triphosphate <=> 6-Pyruvoyltetrahydropterin. 7,8-Dihydroneopterin 3'-triphosphate <=> 6-Pyruvoyltetrahydropterin + Triphosphate (R04286, EC 4.2.3.12). Catalysed by 6-pyruvoyltetrahydropterin/6-carboxytetrahydropterin synthase: FSB75_07935, queD.
L-Tyrosine <=> Tyramine. L-Tyrosine <=> Tyramine + CO2 (R00736, EC 4.1.1.28). Catalysed by aromatic-L-amino-acid/L-tryptophan decarboxylase: FSB75_01000.
Ammonia <=> L-Glutamine. ATP + L-Glutamate + Ammonia <=> ADP + Orthophosphate + L-Glutamine (R00253, EC 6.3.1.2). Catalysed by glutamine synthetase: FSB75_08335, FSB75_19580, FSB75_21410.
L-Arginine <=> L-Ornithine + Urea. L-Arginine + H2O <=> L-Ornithine + Urea (R00551, EC 3.5.3.1). Catalysed by arginase: FSB75_02280.
3-(4-Hydroxyphenyl)pyruvate <=> Homogentisate. 3-(4-Hydroxyphenyl)pyruvate + Oxygen <=> Homogentisate + CO2 (R02521, EC 1.13.11.27). Catalysed by 4-hydroxyphenylpyruvate dioxygenase: hppD (FSB75_01140).
Homogentisate <=> 4-Maleylacetoacetate. Homogentisate + Oxygen <=> 4-Maleylacetoacetate (R02519, EC 1.13.11.5). Catalysed by homogentisate 1,2-dioxygenase: FSB75_08675.
3-Oxopropanoate <=> Acetyl-CoA. 3-Oxopropanoate + CoA + NAD+ <=> Acetyl-CoA + CO2 + NADH + H+ (R00705, EC 1.2.1.18, 1.2.1.27). Catalysed by malonate-semialdehyde dehydrogenase (acetylating) / methylmalonate-semialdehyde dehydrogenase: FSB75_07520.
3-Oxopropanoate <=> Acetyl-CoA. 3-Oxopropanoate + CoA + NADP+ <=> Acetyl-CoA + CO2 + NADPH + H+ (R00706, EC 1.2.1.18). Catalysed by malonate-semialdehyde dehydrogenase (acetylating) / methylmalonate-semialdehyde dehydrogenase: FSB75_07520.
5-Carboxymethyl-2-hydroxymuconate <=> 5-Carboxy-2-oxohept-3-enedioate (R04379, EC 5.3.3.10). Catalysed by 5-carboxymethyl-2-hydroxymuconate isomerase: FSB75_13415.
L-Ribulose 5-phosphate <=> D-Xylulose 5-phosphate (R05850, EC 5.1.3.4). Catalysed by L-ribulose-5-phosphate 4-epimerase: FSB75_02575.
GTP <=> (8S)-3',8-Cyclo-7,8-dihydroguanosine 5'-triphosphate. GTP + S-Adenosyl-L-methionine + Reduced acceptor <=> (8S)-3',8-Cyclo-7,8-dihydroguanosine 5'-triphosphate + 5'-Deoxyadenosine + L-Methionine + Acceptor (R09394, EC 4.1.99.22). Catalysed by GTP 3',8-cyclase: moaA (FSB75_09490).
Precursor Z <=> Molybdopterin. Precursor Z + 2 Thiocarboxy-[sulfur-carrier protein] <=> Molybdopterin + 2 Sulfur-carrier protein (R09395, EC 2.8.1.12). Catalysed by molybdopterin synthase catalytic subunit: FSB75_20140.
Adenylated molybdopterin <=> Molybdoenzyme molybdenum cofactor. Adenylated molybdopterin + Molybdate <=> Molybdoenzyme molybdenum cofactor + AMP + H2O (R09735, EC 2.10.1.1). Catalysed by molybdopterin molybdotransferase: FSB75_20160.
L-Serine <=> Pyruvate. L-Serine <=> Pyruvate + Ammonia (R00220, EC 4.3.1.17, 4.3.1.19). Catalysed by L-serine dehydratase: FSB75_03825; threonine dehydratase: ilvA.
3-Aminopropanal <=> beta-Alanine. 3-Aminopropanal + NAD+ + H2O <=> beta-Alanine + NADH + H+ (R00904, EC 1.2.1.3). Catalysed by aldehyde dehydrogenase (NAD+): FSB75_15310.
L-Glutamate + L-Cysteine <=> gamma-L-Glutamyl-L-cysteine. ATP + L-Glutamate + L-Cysteine <=> ADP + Orthophosphate + gamma-L-Glutamyl-L-cysteine (R00894, EC 6.3.2.2). Catalysed by glutamate---cysteine ligase / carboxylate-amine ligase: FSB75_06525.
Decaprenol phosphate + UDP-N-acetyl-D-glucosamine <=> GlcNAc-pyrophosphoryldecaprenol. UDP-N-acetyl-D-glucosamine + Decaprenol phosphate <=> UMP + GlcNAc-pyrophosphoryldecaprenol (R12075, EC 2.7.8.35). Catalysed by UDP-GlcNAc:undecaprenyl-phosphate/decaprenyl-phosphate GlcNAc-1-phosphate transferase: FSB75_18750.
1D-myo-Inositol 3-phosphate <=> myo-Inositol. 1D-myo-Inositol 3-phosphate + H2O <=> myo-Inositol + Orthophosphate (R01187, EC 3.1.3.25). Catalysed by myo-inositol-1(or 4)-monophosphatase: FSB75_15805.
N4-Acetylaminobutanal <=> 4-Acetamidobutanoate. N4-Acetylaminobutanal + NAD+ + H2O <=> 4-Acetamidobutanoate + NADH + H+ (R05050, EC 1.2.1.3). Catalysed by aldehyde dehydrogenase (NAD+): FSB75_15310.
5-Hydroxy-L-tryptophan <=> Serotonin. 5-Hydroxy-L-tryptophan <=> Serotonin + CO2 (R02701, EC 4.1.1.28). Catalysed by aromatic-L-amino-acid/L-tryptophan decarboxylase: FSB75_01000.
3,4-Dihydroxy-L-phenylalanine <=> Dopamine. 3,4-Dihydroxy-L-phenylalanine <=> Dopamine + CO2 (R02080, EC 4.1.1.28). Catalysed by aromatic-L-amino-acid/L-tryptophan decarboxylase: FSB75_01000.
(S)-Malate <=> Pyruvate + CO2. (S)-Malate + NADP+ <=> Pyruvate + CO2 + NADPH + H+ (R00216, EC 1.1.1.40). Catalysed by malate dehydrogenase (oxaloacetate-decarboxylating)(NADP+): FSB75_02330.
1-Acyl-sn-glycerol 3-phosphate <=> Phosphatidate. Phosphatidate + CoA <=> 1-Acyl-sn-glycerol 3-phosphate + Acyl-CoA (R02241, EC 2.3.1.51). Catalysed by 1-acyl-sn-glycerol-3-phosphate acyltransferase: FSB75_05910.
2,5-Dioxopentanoate <=> 2-Oxoglutarate. 2,5-Dioxopentanoate + NADP+ + H2O <=> 2-Oxoglutarate + NADPH + H+ (R00264, EC 1.2.1.26, 1.2.1.3). Catalysed by aldehyde dehydrogenase (NAD+): FSB75_15310; 2,5-dioxopentanoate dehydrogenase: FSB75_01095.
Canthaxanthin <=> Phoenicoxanthin. Canthaxanthin + 2 Reduced ferredoxin + H+ + Oxygen <=> Phoenicoxanthin + 2 Oxidized ferredoxin + H2O (R07568, EC 1.14.15.24). Catalysed by beta-carotene 3-hydroxylase: FSB75_11335.
Phoenicoxanthin <=> Astaxanthin. Phoenicoxanthin + 2 Reduced ferredoxin + H+ + Oxygen <=> Astaxanthin + 2 Oxidized ferredoxin + H2O (R07572, EC 1.14.15.24). Catalysed by beta-carotene 3-hydroxylase: FSB75_11335.
Succinate semialdehyde <=> Succinate. Succinate semialdehyde + NAD+ + H2O <=> Succinate + NADH + H+ (R00713, EC 1.2.1.16). Catalysed by succinate-semialdehyde dehydrogenase / glutarate-semialdehyde dehydrogenase: FSB75_00285.
Succinate semialdehyde <=> Succinate. Succinate semialdehyde + NADP+ + H2O <=> Succinate + NADPH + H+ (R00714, EC 1.2.1.16, 1.2.1.79). Catalysed by succinate-semialdehyde dehydrogenase / glutarate-semialdehyde dehydrogenase: FSB75_00285.
alpha-D-Glucose 6-phosphate <=> D-Glucose 1-phosphate. D-Glucose 1-phosphate <=> alpha-D-Glucose 6-phosphate (R00959, EC 5.4.2.2). Catalysed by phosphoglucomutase: FSB75_02470.
Pectin <=> Pectate. Pectin + n H2O <=> n Methanol + Pectate (R02362, EC 3.1.1.11). Catalysed by pectinesterase: FSB75_00370, FSB75_19635, FSB75_19640, FSB75_19680.
12,18-Didecarboxysiroheme <=> Fe-coproporphyrin III (R12001). Catalysed by Fe-coproporphyrin III synthase: FSB75_12395.
L-Arogenate <=> L-Phenylalanine. L-Arogenate <=> L-Phenylalanine + H2O + CO2 (R00691, EC 4.2.1.51). Catalysed by prephenate dehydratase: FSB75_20730.
L-Glutamate 5-semialdehyde <=> L-Glutamate. L-Glutamate 5-semialdehyde + NADP+ + H2O <=> L-Glutamate + NADPH + H+ (R13148, EC 1.2.1.88). Catalysed by 1-pyrroline-5-carboxylate dehydrogenase: pruA (FSB75_01770).
myo-Inositol <=> D-Glucuronate. myo-Inositol + Oxygen <=> D-Glucuronate + H2O (R01184, EC 1.13.99.1). Catalysed by inositol oxygenase: FSB75_06420.
Thiosulfate <=> Tetrathionate. 2 Thiosulfate + 2 Ferricytochrome c <=> Tetrathionate + 2 Ferrocytochrome c (R00029, EC 1.8.2.2). Catalysed by thiosulfate dehydrogenase: FSB75_15545.
Hexadecanoic acid <=> Palmitoyl-CoA. ATP + Hexadecanoic acid + CoA <=> AMP + Palmitoyl-CoA + Diphosphate (R01280, EC 6.2.1.3). Catalysed by long-chain-fatty-acid---CoA ligase: FSB75_17415.
Ubiquinone + NADH + H+ => Ubiquinol + NAD+. Ubiquinone + NADH + H+ + 4 H+ <=> Ubiquinol + NAD+ + 4 H+ (R11945, EC 7.1.1.2). Catalysed by NADH-quinone oxidoreductase subunit A: FSB75_11790; NADH-quinone oxidoreductase subunit B: FSB75_11785; NADH-quinone oxidoreductase subunit C: FSB75_11780; NADH-quinone oxidoreductase subunit D: FSB75_11775; NADH-quinone oxidoreductase subunit E: FSB75_11770; NADH-quinone oxidoreductase subunit F: nuoF (FSB75_11755); NADH-quinone oxidoreductase subunit G: FSB75_11750; NADH-quinone oxidoreductase subunit H: nuoH (FSB75_11745); NADH-quinone oxidoreductase subunit I: nuoI (FSB75_11740); NADH-quinone oxidoreductase subunit J: FSB75_11735; NADH-quinone oxidoreductase subunit K: nuoK (FSB75_11730); NADH-quinone oxidoreductase subunit L: nuoL (FSB75_11725); NADH-quinone oxidoreductase subunit M: FSB75_11720; NADH-quinone oxidoreductase subunit N: FSB75_11715.
D-Ribose 5-phosphate <=> 5-Phospho-alpha-D-ribose 1-diphosphate. ATP + D-Ribose 5-phosphate <=> AMP + 5-Phospho-alpha-D-ribose 1-diphosphate (R01049, EC 2.7.6.1). Catalysed by ribose-phosphate pyrophosphokinase: FSB75_13460.
2-Oxoadipate <=> Glutaryl-CoA. 2-Oxoadipate + CoA + NAD+ <=> Glutaryl-CoA + CO2 + NADH + H+ (R01933, EC 1.2.1.-). Catalysed by dihydrolipoyl dehydrogenase: lpdA; 2-oxoglutarate dehydrogenase E2 component (dihydrolipoamide succinyltransferase): FSB75_01665, odhB.
Malonyl-[acyl-carrier protein] + Hexadecanoyl-[acp] <=> 3-Oxostearoyl-[acp]. Hexadecanoyl-[acp] + Malonyl-[acyl-carrier protein] <=> 3-Oxostearoyl-[acp] + Acyl-carrier protein + CO2 (R07762, EC 2.3.1.179). Catalysed by 3-oxoacyl-[acyl-carrier-protein] synthase II: fabF.
3-Oxostearoyl-[acp] <=> (3R)-3-Hydroxyoctadecanoyl-[acyl-carrier protein]. 3-Oxostearoyl-[acp] + NADPH + H+ <=> (3R)-3-Hydroxyoctadecanoyl-[acyl-carrier protein] + NADP+ (R07763, EC 1.1.1.100). Catalysed by 3-oxoacyl-[acyl-carrier protein] reductase: FSB75_04305, FSB75_07815, fabG.
(2E)-Octadecenoyl-[acp] <=> Octadecanoyl-[acyl-carrier protein]. (2E)-Octadecenoyl-[acp] + NADH + H+ <=> Octadecanoyl-[acyl-carrier protein] + NAD+ (R07765, EC 1.3.1.9). Catalysed by enoyl-[acyl-carrier protein] reductase I: FSB75_18645; enoyl-[acyl-carrier protein] reductase II: FSB75_11045.
Retinol <=> Retinal. Retinol + NAD+ <=> Retinal + NADH + H+ (R02124, EC 1.1.1.1). Catalysed by S-(hydroxymethyl)glutathione dehydrogenase / alcohol dehydrogenase: FSB75_11245.
Links beta-Carotene and Zeaxanthin. beta-Carotene + 4 Reduced ferredoxin + 2 H+ + 2 Oxygen <=> Zeaxanthin + 4 Oxidized ferredoxin + 2 H2O (R09747, EC 1.14.15.24). Catalysed by beta-carotene 3-hydroxylase: FSB75_11335.
Acyl-carrier protein <=> Pantetheine 4'-phosphate. Acyl-carrier protein + H2O <=> Pantetheine 4'-phosphate + Apo-[acyl-carrier protein] (R01623, EC 3.1.4.14). Catalysed by acyl carrier protein phosphodiesterase: FSB75_17725.
Hexadecanoyl-[acp] <=> Hexadecenoyl-[acyl-carrier protein]. Hexadecanoyl-[acp] + 2 Reduced ferredoxin + Oxygen + 2 H+ <=> Hexadecenoyl-[acyl-carrier protein] + 2 Oxidized ferredoxin + 2 H2O (R08161, EC 1.14.19.2). Catalysed by acyl-[acyl-carrier protein] desaturase: FSB75_04845.
Acetoacetyl-CoA <=> Acetoacetate. Succinyl-CoA + Acetoacetate <=> Succinate + Acetoacetyl-CoA (R00410, EC 2.8.3.5). Catalysed by 3-oxoacid CoA-transferase subunit A: FSB75_07990; 3-oxoacid CoA-transferase subunit B: FSB75_07985.
Acetoacetyl-CoA <=> (S)-3-Hydroxybutanoyl-CoA. (S)-3-Hydroxybutanoyl-CoA + NADP+ <=> Acetoacetyl-CoA + NADPH + H+ (R01976, EC 1.1.1.157). Catalysed by 3-hydroxybutyryl-CoA dehydrogenase: FSB75_00305, FSB75_00315, FSB75_16505, FSB75_18600, FSB75_20785.
Episterol <=> 5,7,24(28)-Ergostatrienol. Episterol + 2 Ferrocytochrome b5 + Oxygen + 2 H+ <=> 5,7,24(28)-Ergostatrienol + 2 Ferricytochrome b5 + 2 H2O (R07505). Catalysed by Delta7-sterol 5-desaturase: FSB75_15470, FSB75_20815.
3-Oxopropanoate <=> beta-Alanine. beta-Alanine + 2-Oxoglutarate <=> 3-Oxopropanoate + L-Glutamate (R00908, EC 2.6.1.55). Catalysed by taurine---2-oxoglutarate transaminase: FSB75_07505.
Propanoyl-CoA <=> 2-Methylacetoacetyl-CoA. Propanoyl-CoA + Acetyl-CoA <=> CoA + 2-Methylacetoacetyl-CoA (R00927, EC 2.3.1.16). Catalysed by acetyl-CoA acyltransferase: FSB75_20110.
L-Glutamate <=> L-Glutamine. L-Glutamine + H2O <=> L-Glutamate + Ammonia (R00256, EC 3.5.1.2, 6.3.5.5). Catalysed by carbamoyl-phosphate synthase large subunit: carB; carbamoyl-phosphate synthase small subunit: carA; phosphoribosylformylglycinamidine synthase subunit PurQ / glutaminase: purQ.
2-Oxoglutaramate <=> 2-Oxoglutarate. 2-Oxoglutaramate + H2O <=> 2-Oxoglutarate + Ammonia (R00269, EC 3.5.1.3). Catalysed by omega-amidase: FSB75_15770.
L-Glutamate <=> D-Glutamate (R00260, EC 5.1.1.3). Catalysed by glutamate racemase: murI (FSB75_13975).
2-Oxoglutarate <=> L-Glutamate. 2 L-Glutamate + NADP+ <=> L-Glutamine + 2-Oxoglutarate + NADPH + H+ (R00114, EC 1.4.1.13). Catalysed by glutamate synthase (NADPH) large chain: gltB; glutamate synthase (NADPH) small chain: FSB75_08365.
L-Glutamate <=> (S)-1-Pyrroline-5-carboxylate. (S)-1-Pyrroline-5-carboxylate + NAD+ + 2 H2O <=> L-Glutamate + NADH + H+ (R00707, EC 1.2.1.88). Catalysed by 1-pyrroline-5-carboxylate dehydrogenase: pruA.
2-Oxoglutarate <=> L-Glutamate. L-Glutamate + NAD+ + H2O <=> 2-Oxoglutarate + Ammonia + NADH + H+ (R00243, EC 1.4.1.3). Catalysed by glutamate dehydrogenase (NAD(P)+): FSB75_06840.
(4R)-4-Hydroxy-2-oxoglutarate <=> L-erythro-4-Hydroxyglutamate. L-erythro-4-Hydroxyglutamate + 2-Oxoglutarate <=> (4R)-4-Hydroxy-2-oxoglutarate + L-Glutamate (R05052, EC 2.6.1.1). Catalysed by aspartate aminotransferase: FSB75_04380, FSB75_09335, FSB75_15525.
L-erythro-4-Hydroxyglutamate <=> L-1-Pyrroline-3-hydroxy-5-carboxylate. L-1-Pyrroline-3-hydroxy-5-carboxylate + NAD+ + 2 H2O <=> L-erythro-4-Hydroxyglutamate + NADH + H+ (R04444, EC 1.2.1.88). Catalysed by 1-pyrroline-5-carboxylate dehydrogenase: pruA.
L-erythro-4-Hydroxyglutamate <=> L-1-Pyrroline-3-hydroxy-5-carboxylate. L-1-Pyrroline-3-hydroxy-5-carboxylate + NADP+ + 2 H2O <=> L-erythro-4-Hydroxyglutamate + NADPH + H+ (R04445, EC 1.2.1.88). Catalysed by 1-pyrroline-5-carboxylate dehydrogenase: pruA.
L-erythro-4-Hydroxyglutamate <=> L-4-Hydroxyglutamate semialdehyde. L-erythro-4-Hydroxyglutamate + NADH + H+ <=> L-4-Hydroxyglutamate semialdehyde + NAD+ + H2O (R05051, EC 1.2.1.88). Catalysed by 1-pyrroline-5-carboxylate dehydrogenase: pruA.
Hydroxypyruvate <=> 2-Hydroxy-3-oxopropanoate (R01394, EC 5.3.1.22). Catalysed by hydroxypyruvate isomerase: FSB75_06035.
Glycine <=> L-2-Amino-3-oxobutanoic acid. Acetyl-CoA + Glycine <=> CoA + L-2-Amino-3-oxobutanoic acid (R00371, EC 2.3.1.29). Catalysed by glycine C-acetyltransferase: FSB75_06760, kbl (FSB75_13860).
Glycine <=> L-Threonine. L-Threonine <=> Glycine + Acetaldehyde (R00751, EC 4.1.2.48). Catalysed by threonine aldolase: ltaE (FSB75_05315).
L-Aspartate <=> D-Aspartate (R00491, EC 5.1.1.13). Catalysed by aspartate racemase: FSB75_10550.
Acetate <=> Acetyl adenylate. ATP + Acetate <=> Diphosphate + Acetyl adenylate (R00316, EC 6.2.1.1). Catalysed by acetyl-CoA synthetase: acs.
Acetyl adenylate <=> Acetyl-CoA. Acetyl adenylate + CoA <=> AMP + Acetyl-CoA (R00236, EC 6.2.1.1). Catalysed by acetyl-CoA synthetase: acs.
Acetaldehyde <=> Acetate. Acetaldehyde + NAD+ + H2O <=> Acetate + NADH + H+ (R00710, EC 1.2.1.3). Catalysed by aldehyde dehydrogenase (NAD+): FSB75_15310.
alpha-D-Ribose 1,2-cyclic phosphate 5-phosphate <=> D-Ribose 1,5-bisphosphate. alpha-D-Ribose 1,2-cyclic phosphate 5-phosphate + H2O <=> D-Ribose 1,5-bisphosphate (R10205, EC 3.1.4.55). Catalysed by phosphoribosyl 1,2-cyclic phosphate phosphodiesterase: FSB75_18720.
Acetyl phosphate <=> Acetate. Acetyl phosphate + H2O <=> Acetate + Orthophosphate (R00317, EC 3.6.1.7). Catalysed by acylphosphatase: FSB75_21060.
Pyruvate <=> (R)-Lactate. (R)-Lactate + Acceptor <=> Pyruvate + Reduced acceptor (R00297, EC 1.1.99.6). Catalysed by D-lactate dehydrogenase: FSB75_00080.
Pyruvate <=> L-Cysteine. L-Cysteine + H2O <=> Hydrogen sulfide + Pyruvate + Ammonia (R00782, EC 4.4.1.1, 4.4.1.13). Catalysed by cystathionine gamma-lyase: FSB75_16920; cysteine-S-conjugate beta-lyase: FSB75_02300.
L-Cystine <=> Thiocysteine. L-Cystine + H2O <=> Pyruvate + Ammonia + Thiocysteine (R02408, EC 4.4.1.1, 4.4.1.13). Catalysed by cystathionine gamma-lyase: FSB75_16920; cysteine-S-conjugate beta-lyase: FSB75_02300.
L-Cysteate <=> 3-Sulfopyruvate. L-Cysteate + 2-Oxoglutarate <=> 3-Sulfopyruvate + L-Glutamate (R02433, EC 2.6.1.1). Catalysed by aspartate aminotransferase: FSB75_04380, FSB75_09335, FSB75_15525.
D-Alanine <=> D-Alanyl-D-alanine. ATP + 2 D-Alanine <=> ADP + Orthophosphate + D-Alanyl-D-alanine (R01150, EC 6.3.2.4). Catalysed by D-alanine-D-alanine ligase: FSB75_04660.
Pyruvate <=> Acetate. Pyruvate + Ubiquinone + H2O <=> Acetate + Ubiquinol + CO2 (R03145, EC 1.2.5.1). Catalysed by pyruvate dehydrogenase (quinone): FSB75_00620.
3-Sulfinylpyruvate <=> 3-Sulfino-L-alanine. 3-Sulfino-L-alanine + 2-Oxoglutarate <=> 3-Sulfinylpyruvate + L-Glutamate (R02619, EC 2.6.1.1). Catalysed by aspartate aminotransferase: FSB75_04380, FSB75_09335, FSB75_15525.
L-Cysteine + [Enzyme]-cysteine <=> [Enzyme]-S-sulfanylcysteine. [Enzyme]-cysteine + L-Cysteine <=> [Enzyme]-S-sulfanylcysteine + L-Alanine (R07460, EC 2.8.1.7). Catalysed by cysteine desulfurase: FSB75_05410, FSB75_11880.
Taurine <=> Sulfoacetaldehyde. Taurine + 2-Oxoglutarate <=> Sulfoacetaldehyde + L-Glutamate (R01684, EC 2.6.1.55). Catalysed by taurine---2-oxoglutarate transaminase: FSB75_07505.
Mercaptopyruvate <=> L-Cysteine. L-Cysteine + 2-Oxoglutarate <=> Mercaptopyruvate + Glutamate (R00896, EC 2.6.1.1). Catalysed by aspartate aminotransferase: FSB75_04380, FSB75_09335, FSB75_15525.
Phosphoenolpyruvate <=> Pyruvate. Nucleoside triphosphate + Pyruvate <=> NDP + Phosphoenolpyruvate (R02320, EC 2.7.1.40). Catalysed by pyruvate kinase: pyk.
Oxaloacetate <=> L-Aspartate. L-Aspartate + H2O + Oxygen <=> Oxaloacetate + Ammonia + Hydrogen peroxide (R00357, EC 1.4.3.16). Catalysed by L-aspartate oxidase: nadB.
2-Oxoglutarate <=> Succinyl-CoA. 2-Oxoglutarate + CoA + NAD+ <=> Succinyl-CoA + CO2 + NADH + H+ (R08549, EC 1.2.1.105). Catalysed by 2-oxoglutarate dehydrogenase E1 component: FSB75_07665; dihydrolipoyl dehydrogenase: lpdA; 2-oxoglutarate dehydrogenase E2 component (dihydrolipoamide succinyltransferase): FSB75_01665, odhB.
D-Glutamate <=> D-Glutamine. D-Glutamine + H2O <=> D-Glutamate + Ammonia (R01579, EC 3.5.1.2). Catalysed by phosphoribosylformylglycinamidine synthase subunit PurQ / glutaminase: purQ.
Succinate semialdehyde <=> 2,4-Dihydroxyhept-2-enedioate. Succinate semialdehyde + Pyruvate <=> 2,4-Dihydroxyhept-2-enedioate (R01647, EC 4.1.2.52). Catalysed by 4-hydroxy-2-oxoheptanedioate aldolase: FSB75_00185.
2-Hydroxy-2,4-pentadienoate <=> 2-Hydroxy-6-oxonona-2,4-diene-1,9-dioate. 2-Hydroxy-2,4-pentadienoate + Succinate <=> 2-Hydroxy-6-oxonona-2,4-diene-1,9-dioate + H2O (R02603, EC 3.7.1.14). Catalysed by 2-hydroxy-6-oxonona-2,4-dienedioate hydrolase: FSB75_14115.
2-Hydroxy-6-oxoocta-2,4,7-trienoate <=> 3-Vinylcatechol. 3-Vinylcatechol + Oxygen <=> 2-Hydroxy-6-oxoocta-2,4,7-trienoate (R05404, EC 1.13.11.2). Catalysed by catechol 2,3-dioxygenase: FSB75_10830.
(S)-3-Hydroxyisobutyrate <=> (S)-Methylmalonate semialdehyde. (S)-3-Hydroxyisobutyrate + NAD+ <=> (S)-Methylmalonate semialdehyde + NADH + H+ (R05066, EC 1.1.1.31). Catalysed by 3-hydroxyisobutyrate dehydrogenase: FSB75_10330.
(S)-Methylmalonate semialdehyde <=> Propanoyl-CoA. (S)-Methylmalonate semialdehyde + CoA + NAD+ <=> Propanoyl-CoA + CO2 + NADH + H+ (R00935, EC 1.2.1.27). Catalysed by malonate-semialdehyde dehydrogenase (acetylating) / methylmalonate-semialdehyde dehydrogenase: FSB75_07520.
(S)-Methylmalonate semialdehyde <=> Methylmalonate. (S)-Methylmalonate semialdehyde + NAD+ + H2O <=> Methylmalonate + NADH + H+ (R03869, EC 1.2.1.3). Catalysed by aldehyde dehydrogenase (NAD+): FSB75_15310.
Phenylpyruvate <=> 2-Hydroxyphenylacetate. Phenylpyruvate + Oxygen <=> 2-Hydroxyphenylacetate + CO2 (R01372, EC 1.13.11.27). Catalysed by 4-hydroxyphenylpyruvate dioxygenase: hppD.
L-Phenylalanine <=> Phenethylamine. L-Phenylalanine <=> Phenethylamine + CO2 (R00699, EC 4.1.1.28). Catalysed by aromatic-L-amino-acid/L-tryptophan decarboxylase: FSB75_01000.
Mandelonitrile <=> Prunasin. Prunasin + H2O <=> Mandelonitrile + D-Glucose (R02558, EC 3.2.1.21). Catalysed by beta-glucosidase: FSB75_09655, FSB75_10665, FSB75_10745, bglX (FSB75_20180); beta-glucosidase: FSB75_18480.
Prunasin <=> Amygdalin. Prunasin + D-Glucose <=> Amygdalin + H2O (R02985, EC 3.2.1.21). Catalysed by beta-glucosidase: FSB75_09655, FSB75_10665, FSB75_10745, bglX; beta-glucosidase: FSB75_18480.
Isoquercitrin <=> Rutin. Rutin + H2O <=> Isoquercitrin + beta-L-Rhamnose (R13063, EC 3.2.1.40). Catalysed by alpha-L-rhamnosidase: FSB75_07095, FSB75_07135, FSB75_07210.
Quercetin <=> Isoquercitrin. Isoquercitrin + H2O <=> Quercetin + beta-D-Glucose (R13065, EC 3.2.1.21). Catalysed by beta-glucosidase: FSB75_09655, FSB75_10665, FSB75_10745, bglX; beta-glucosidase: FSB75_18480.
Itaconate <=> Itaconyl-CoA. ATP + Itaconate + CoA <=> ADP + Orthophosphate + Itaconyl-CoA (R02404, EC 6.2.1.5). Catalysed by succinyl-CoA synthetase alpha subunit: sucD; succinyl-CoA synthetase beta subunit: sucC.
Glycerone phosphate <=> Methylglyoxal. Glycerone phosphate <=> Methylglyoxal + Orthophosphate (R01016, EC 4.2.3.3). Catalysed by methylglyoxal synthase: FSB75_01420.
D-Ribulose 5-phosphate <=> D-Ribulose. ATP + D-Ribulose <=> ADP + D-Ribulose 5-phosphate (R01526, EC 2.7.1.16). Catalysed by L-ribulokinase: FSB75_02580.
GTP <=> Guanosine 3'-diphosphate 5'-triphosphate. ATP + GTP <=> AMP + Guanosine 3'-diphosphate 5'-triphosphate (R00429, EC 2.7.6.5). Catalysed by GTP diphosphokinase / guanosine-3',5'-bis(diphosphate) 3'-diphosphatase: FSB75_05520.
Guanosine 3'-diphosphate 5'-triphosphate <=> Guanosine 3',5'-bis(diphosphate). Guanosine 3'-diphosphate 5'-triphosphate + H2O <=> Guanosine 3',5'-bis(diphosphate) + Orthophosphate (R03409, EC 3.6.1.11, 3.6.1.40). Catalysed by exopolyphosphatase / guanosine-5'-triphosphate,3'-diphosphate pyrophosphatase: FSB75_03285.
Guanosine 3',5'-bis(diphosphate) <=> GDP. Guanosine 3',5'-bis(diphosphate) + H2O <=> GDP + Diphosphate (R00336, EC 3.1.7.2). Catalysed by GTP diphosphokinase / guanosine-3',5'-bis(diphosphate) 3'-diphosphatase: FSB75_05520.
GDP <=> GTP. GTP + Pyruvate <=> GDP + Phosphoenolpyruvate (R00430, EC 2.7.1.40). Catalysed by pyruvate kinase: pyk.
Guanine <=> GMP. GMP + Diphosphate <=> Guanine + 5-Phospho-alpha-D-ribose 1-diphosphate (R01229, EC 2.4.2.8). Catalysed by hypoxanthine phosphoribosyltransferase: hpt (FSB75_11610).
Xanthine <=> Xanthosine 5'-phosphate. Xanthosine 5'-phosphate + Diphosphate <=> Xanthine + 5-Phospho-alpha-D-ribose 1-diphosphate (R02142, EC 2.4.2.8). Catalysed by hypoxanthine phosphoribosyltransferase: hpt.
Xanthosine 5'-phosphate <=> Xanthosine. Xanthosine 5'-phosphate + H2O <=> Xanthosine + Orthophosphate (R02719, EC 3.1.3.5). Catalysed by 5'-nucleotidase: FSB75_19155; 5'/3'-nucleotidase: surE.
